One subsystem of 1348662.3 (emmamglass/PATHGENN), a genome-scale metabolic model of Corynebacterium argentoratense DSM 44202: 11 reactions and 9 genes.
The model file names no subsystems; reactions are grouped by the subsystem or pathway that their identifiers have in BiGG, VMH, KEGG or MetaCyc, so a group may be only a fragment of its pathway.
Gene identifiers with a prefix, such as cdz:CD31A_1793, appear to be sequence matches in KEGG and can belong to other species.

reaction | equation | compartment | EC | gene rule | PMID
Aminodeoxychorismate Synthase | Chorismate + L-Glutamine <=> ADC + L-Glutamate | cytosol | 2.6.1.85 | cdz:CD31A_1793 or caz:CARG_02330 | -
7,8-dihydrofolate synthetase | ATP + L-Glutamate + Dihydropteroate => Dihydrofolate + ADP + Phosphate + H+ | cytosol | 6.3.2.12, 6.3.2.17 | caz:CARG_07550 | -
Aminodeoxychorismate Lyase | ADC => Pyruvate + H+ + ABEE | cytosol | 4.1.3.38 | caz:CARG_08425 | -
(2-amino-4-hydroxy-7,8-dihydropteridin-6-yl)methyl-diphosphate:4-aminobenzoate 2-amino-4-hydroxydihydropteridine-6-methenyltransferase | ABEE + 2-Amino-4-hydroxy-6-hydroxymethyl-7-8-dihydropteridinediphosphate => Dihydropteroate + PPi | cytosol | 2.5.1.15 | caz:CARG_08720 | -
2-Amino-4-hydroxy-6-hydroxymethyl-7,8-dihydropteridine:4- | 6-hydroxymethyl dihydropterin + ABEE <=> H2O + Dihydropteroate | cytosol | 2.5.1.15 | caz:CARG_08720 | -
Dihydroneopterin Aldolase | Dihydroneopterin <=> Glycolaldehyde + 6-hydroxymethyl dihydropterin | cytosol | 4.1.2.25 | caz:CARG_08715 | -
2-amino-4-hydroxy-6-hydroxymethyldihydropteridine diphosphokinase | ATP + 6-hydroxymethyl dihydropterin <=> AMP + 2 H+ + 2-Amino-4-hydroxy-6-hydroxymethyl-7-8-dihydropteridinediphosphate | cytosol | 2.7.6.3 | caz:CARG_08710 | -
Gtp 8,9-Hydrolase | H2O + GTP => Formamidopyrimidine nucleoside triphosphate + H+ | cytosol | 3.5.4.16 | caz:CARG_08725 or fmo:C4N19_01830 | -
Formamidopyrimidine Nucleoside Triphosphate Amidohydrolase | H2O + Formamidopyrimidine nucleoside triphosphate <=> 2,5-Diaminopyrimidine nucleoside triphosphate + Formate + H+ | cytosol | 3.5.4.16 | caz:CARG_08725 or fmo:C4N19_01830 | -
2,5-Diaminopyrimidine Nucleoside Triphosphate Mutase | 2,5-Diaminopyrimidine nucleoside triphosphate <=> 2,5-Diamino-6-(5'-triphosphoryl-3',4'-trihydroxy-2'-oxopentyl)- amino-4-oxopyrimidine | cytosol | 3.5.4.16 | caz:CARG_08725 or fmo:C4N19_01830 | -
2-Amino-4-Hydroxy-6-(Erythro-1,2,3-Trihydroxypropyl) Dihydropteridine Triphosphate Hydrolase | 2,5-Diamino-6-(5'-triphosphoryl-3',4'-trihydroxy-2'-oxopentyl)- amino-4-oxopyrimidine => 7,8-Dihydroneopterin 3'-triphosphate + H2O | cytosol | 3.5.4.16 | caz:CARG_08725 or fmo:C4N19_01830 | -

Genes: cdz:CD31A_1793, caz:CARG_02330, caz:CARG_08720, caz:CARG_07550, caz:CARG_08715, caz:CARG_08725, fmo:C4N19_01830, caz:CARG_08425, caz:CARG_08710

Subsystem: Folate biosynthesis